One subsystem of modelPP_Amylase (edkerk/pcSecYeastSpecies), a genome-scale metabolic model of Komagataella phaffii GS115: 6212 reactions and 186 genes (part 16 of 29).
The model file names no subsystems; reactions are grouped by the subsystem or pathway that their identifiers have in BiGG, VMH, KEGG or MetaCyc, so a group may be only a fragment of its pathway.

3370. Importing PAS_chr2-2_0494 into n
   PAS_chr2-2_0494_peptide [cytoplasm] -> PAS_chr2-2_0494_peptide [nucleus]

3371. export PAS_chr2-2_0494 subunit from n
   PAS_chr2-2_0494_subunit [nucleus] -> PAS_chr2-2_0494_subunit [cytoplasm]

3372. export PAS_chr2-2_0494 subunit from n
   PAS_chr2-2_0494_subunit [nucleus] -> PAS_chr2-2_0494_subunit [cytoplasm]

3373. Importing PAS_chr2-2_0496 into m
   PAS_chr2-2_0496_peptide [cytoplasm] -> PAS_chr2-2_0496_peptide [mitochondrion]

3374. export PAS_chr2-2_0496 subunit from m
   PAS_chr2-2_0496_subunit [mitochondrion] -> PAS_chr2-2_0496_subunit [cytoplasm]

3375. export PAS_chr2-2_0496 subunit from m
   PAS_chr2-2_0496_subunit [mitochondrion] -> PAS_chr2-2_0496_subunit [cytoplasm]

3376. PAS_chr3_0018_Post_translation_PSTA_sec_BIP_NEFS_complex
   14 H2O [cytoplasm] + 14 ATP [cytoplasm] + PAS_chr3_0018_translocate_3 [cytoplasm] -> 14 H+ [cytoplasm] + 14 Phosphate [cytoplasm] + 14 ADP [cytoplasm] + PAS_chr3_0018 [endoplasmic reticulum]

3377. PAS_chr3_0018_Signal peptidase
   H2O [cytoplasm] + PAS_chr3_0018_translocate_3 [cytoplasm] -> PAS_chr3_0018 [endoplasmic reticulum] + PAS_chr3_0018_sp [endoplasmic reticulum]

3378. PAS_chr3_0018_export sp to cytosol
   PAS_chr3_0018_sp [endoplasmic reticulum] -> PAS_chr3_0018_sp [cytoplasm]

3379. PAS_chr3_0018_OG_M1_M9_Survaliancecplx formation of misfoled protein_Yos9p_Hrd1p_Hrd3p
   8 Ubiquitin_for_Transfer [cytoplasm] + PAS_chr3_0018_OG_M1_M9_misf_G5 [endoplasmic reticulum] -> 8 Ubiquitin [cytoplasm] + PAS_chr3_0018_OG_M1_M9_misf_G6 [cytoplasm]

3380. PAS chr3 0018 OG M1 M9 ERAD sec Dsk2p Rad23p Png1p Uba1p complex
   PAS_chr3_0018_OG_M1_M9_misf_G6 [cytoplasm] -> 2 N-Acetyl-D-glucosamine 1-phosphate [cytoplasm] + 10 D-Mannose [endoplasmic reticulum] + PAS_chr3_0018_misfolding [cytoplasm]

3381. PAS_chr3_0018_OG_M1_M8_COPII_common_ERGLA_Sec12p_Sar1p_Sec23p_Sec24p_Erv29p COPII formation
   PAS_chr3_0018_OG_M1_M8_COP_coated [endoplasmic reticulum] -> PAS_chr3_0018_OG_M1_M8_COP_coated [cytoplasm]

3382. PAS_chr3_0018_OG_M1_M8_COPII_common_ERGLA_Ypt1p_Uso1p_bug1p_Bet3p_Bet5p_Trs20p_Trs23p_Trs31p_Trs33p COPII fusion
   H2O [cytoplasm] + GTP [cytoplasm] + PAS_chr3_0018_OG_M1_M8_COP_coated [cytoplasm] -> H+ [cytoplasm] + Phosphate [cytoplasm] + GDP [cytoplasm] + PAS_chr3_0018_OG_M1_M8 [Golgi]

3383. PAS chr3 0018 OG M1 M8 GNG G4 GOG G1 mature LDSV Arf1p Sec3p Sec5p Sec6p Sec8p Sec10p Sec15p Exo70p Exo84p Sec4p Chc1p Clc1p
   H2O [cytoplasm] + GTP [cytoplasm] + PAS_chr3_0018_OG_M1_M8_GNG_G4_GOG_G1_mature [Golgi] -> H+ [cytoplasm] + Phosphate [cytoplasm] + GDP [cytoplasm] + PAS_chr3_0018_folding [cell envelope]

3384. METt2r_no_6_fwd_complex_formation
   PAS_chr3_0018_folding [cell envelope] -> METt2r_no_6_fwd_complex [cytoplasm]

3385. METt2r_no_6_rvs_complex_formation
   PAS_chr3_0018_folding [cell envelope] -> METt2r_no_6_rvs_complex [cytoplasm]

3386. PAS_chr3_0022_Post_translation_PSTA_sec_BIP_NEFS_complex
   15 H2O [cytoplasm] + 15 ATP [cytoplasm] + PAS_chr3_0022_translocate_3 [cytoplasm] -> 15 H+ [cytoplasm] + 15 Phosphate [cytoplasm] + 15 ADP [cytoplasm] + PAS_chr3_0022 [endoplasmic reticulum]

3387. PAS_chr3_0022_Signal peptidase
   H2O [cytoplasm] + PAS_chr3_0022_translocate_3 [cytoplasm] -> PAS_chr3_0022 [endoplasmic reticulum] + PAS_chr3_0022_sp [endoplasmic reticulum]

3388. PAS_chr3_0022_export sp to cytosol
   PAS_chr3_0022_sp [endoplasmic reticulum] -> PAS_chr3_0022_sp [cytoplasm]

3389. PAS_chr3_0022_OG_M1_M9_Survaliancecplx formation of misfoled protein_Yos9p_Hrd1p_Hrd3p
   8 Ubiquitin_for_Transfer [cytoplasm] + PAS_chr3_0022_OG_M1_M9_misf_G5 [endoplasmic reticulum] -> 8 Ubiquitin [cytoplasm] + PAS_chr3_0022_OG_M1_M9_misf_G6 [cytoplasm]

3390. PAS chr3 0022 OG M1 M9 ERAD sec Dsk2p Rad23p Png1p Uba1p complex
   PAS_chr3_0022_OG_M1_M9_misf_G6 [cytoplasm] -> 4 N-Acetyl-D-glucosamine 1-phosphate [cytoplasm] + 15 D-Mannose [endoplasmic reticulum] + PAS_chr3_0022_misfolding [cytoplasm]

3391. PAS_chr3_0022_OG_M1_M8_COPII_common_ERGLA_Sec12p_Sar1p_Sec23p_Sec24p_Erv29p COPII formation
   PAS_chr3_0022_OG_M1_M8_COP_coated [endoplasmic reticulum] -> PAS_chr3_0022_OG_M1_M8_COP_coated [cytoplasm]

3392. PAS_chr3_0022_OG_M1_M8_COPII_common_ERGLA_Ypt1p_Uso1p_bug1p_Bet3p_Bet5p_Trs20p_Trs23p_Trs31p_Trs33p COPII fusion
   H2O [cytoplasm] + GTP [cytoplasm] + PAS_chr3_0022_OG_M1_M8_COP_coated [cytoplasm] -> H+ [cytoplasm] + Phosphate [cytoplasm] + GDP [cytoplasm] + PAS_chr3_0022_OG_M1_M8 [Golgi]

3393. PAS chr3 0022 OG M1 M8 GNG G4 GOG G1 mature LDSV Arf1p Sec3p Sec5p Sec6p Sec8p Sec10p Sec15p Exo70p Exo84p Sec4p Chc1p Clc1p
   H2O [cytoplasm] + GTP [cytoplasm] + PAS_chr3_0022_OG_M1_M8_GNG_G4_GOG_G1_mature [Golgi] -> H+ [cytoplasm] + Phosphate [cytoplasm] + GDP [cytoplasm] + PAS_chr3_0022_folding [cell envelope]

3394. URAt2_no_1_fwd_complex_formation
   PAS_chr3_0022_folding [cell envelope] -> URAt2_no_1_fwd_complex [cytoplasm]

3395. URIt2_no_2_fwd_complex_formation
   PAS_chr3_0022_folding [cell envelope] -> URIt2_no_2_fwd_complex [cytoplasm]

3396. ALLTNti_no_3_fwd_complex_formation
   PAS_chr3_0022_folding [cell envelope] -> ALLTNti_no_3_fwd_complex [cytoplasm]

3397. PAS_chr3_0024_Post_translation_PSTA_sec_BIP_NEFS_complex
   17 H2O [cytoplasm] + 17 ATP [cytoplasm] + PAS_chr3_0024_translocate_3 [cytoplasm] -> 17 H+ [cytoplasm] + 17 Phosphate [cytoplasm] + 17 ADP [cytoplasm] + PAS_chr3_0024 [endoplasmic reticulum]

3398. PAS_chr3_0024_Signal peptidase
   H2O [cytoplasm] + PAS_chr3_0024_translocate_3 [cytoplasm] -> PAS_chr3_0024 [endoplasmic reticulum] + PAS_chr3_0024_sp [endoplasmic reticulum]

3399. PAS_chr3_0024_export sp to cytosol
   PAS_chr3_0024_sp [endoplasmic reticulum] -> PAS_chr3_0024_sp [cytoplasm]

3400. PAS_chr3_0024_M9_Survaliancecplx formation of misfoled protein_Yos9p_Hrd1p_Hrd3p
   8 Ubiquitin_for_Transfer [cytoplasm] + PAS_chr3_0024_M9_misf_G5 [endoplasmic reticulum] -> 8 Ubiquitin [cytoplasm] + PAS_chr3_0024_M9_misf_G6 [cytoplasm]

3401. PAS chr3 0024 M9 ERAD sec Dsk2p Rad23p Png1p Uba1p complex
   PAS_chr3_0024_M9_misf_G6 [cytoplasm] -> 4 N-Acetyl-D-glucosamine 1-phosphate [cytoplasm] + 14 D-Mannose [endoplasmic reticulum] + PAS_chr3_0024_misfolding [cytoplasm]

3402. PAS_chr3_0024_M8_COPII_common_ERGLA_Sec12p_Sar1p_Sec23p_Sec24p_Erv29p COPII formation
   PAS_chr3_0024_M8_COP_coated [endoplasmic reticulum] -> PAS_chr3_0024_M8_COP_coated [cytoplasm]

3403. PAS_chr3_0024_M8_COPII_common_ERGLA_Ypt1p_Uso1p_bug1p_Bet3p_Bet5p_Trs20p_Trs23p_Trs31p_Trs33p COPII fusion
   H2O [cytoplasm] + GTP [cytoplasm] + PAS_chr3_0024_M8_COP_coated [cytoplasm] -> H+ [cytoplasm] + Phosphate [cytoplasm] + GDP [cytoplasm] + PAS_chr3_0024_M8 [Golgi]

3404. PAS chr3 0024 M8 GNG G4 mature LDSV Arf1p Sec3p Sec5p Sec6p Sec8p Sec10p Sec15p Exo70p Exo84p Sec4p Chc1p Clc1p
   H2O [cytoplasm] + GTP [cytoplasm] + PAS_chr3_0024_M8_GNG_G4_mature [Golgi] -> H+ [cytoplasm] + Phosphate [cytoplasm] + GDP [cytoplasm] + PAS_chr3_0024_folding [cell envelope]

3405. UREAt_no_2_fwd_complex_formation
   PAS_chr3_0024_folding [cell envelope] -> UREAt_no_2_fwd_complex [cytoplasm]

3406. PAS_chr3_0036_Post_translation_PSTA_sec_BIP_NEFS_complex
   7 H2O [cytoplasm] + 7 ATP [cytoplasm] + PAS_chr3_0036_translocate_3 [cytoplasm] -> 7 H+ [cytoplasm] + 7 Phosphate [cytoplasm] + 7 ADP [cytoplasm] + PAS_chr3_0036 [endoplasmic reticulum]

3407. PAS_chr3_0036_Signal peptidase
   H2O [cytoplasm] + PAS_chr3_0036_translocate_3 [cytoplasm] -> PAS_chr3_0036 [endoplasmic reticulum] + PAS_chr3_0036_sp [endoplasmic reticulum]

3408. PAS_chr3_0036_export sp to cytosol
   PAS_chr3_0036_sp [endoplasmic reticulum] -> PAS_chr3_0036_sp [cytoplasm]

3409. PAS_chr3_0036_M9_Survaliancecplx formation of misfoled protein_Yos9p_Hrd1p_Hrd3p
   8 Ubiquitin_for_Transfer [cytoplasm] + PAS_chr3_0036_M9_misf_G5 [endoplasmic reticulum] -> 8 Ubiquitin [cytoplasm] + PAS_chr3_0036_M9_misf_G6 [cytoplasm]

3410. PAS chr3 0036 M9 ERAD sec Dsk2p Rad23p Png1p Uba1p complex
   PAS_chr3_0036_M9_misf_G6 [cytoplasm] -> 4 N-Acetyl-D-glucosamine 1-phosphate [cytoplasm] + 14 D-Mannose [endoplasmic reticulum] + PAS_chr3_0036_misfolding [cytoplasm]

3411. PAS_chr3_0036_M8_COPII_common_ERGLA_Sec12p_Sar1p_Sec23p_Sec24p_Erv29p COPII formation
   PAS_chr3_0036_M8_COP_coated [endoplasmic reticulum] -> PAS_chr3_0036_M8_COP_coated [cytoplasm]

3412. PAS_chr3_0036_M8_COPII_common_ERGLA_Ypt1p_Uso1p_Bet3p_Bet5p_Trs20p_Trs23p_Trs31p_Trs33p COPII fusion
   H2O [cytoplasm] + GTP [cytoplasm] + PAS_chr3_0036_M8_COP_coated [cytoplasm] -> H+ [cytoplasm] + Phosphate [cytoplasm] + GDP [cytoplasm] + PAS_chr3_0036_M8 [Golgi]

3413. PAS chr3 0036 M8 GNG G4 mature transportFromGolgiToOthercompartment
   PAS_chr3_0036_M8_GNG_G4_mature [Golgi] -> PAS_chr3_0036_folding [mitochondrion]

3414. AMETtm_no_1_fwd_complex_formation
   PAS_chr3_0036_folding [mitochondrion] -> AMETtm_no_1_fwd_complex [cytoplasm]

3415. AMETtm_no_1_rvs_complex_formation
   PAS_chr3_0036_folding [mitochondrion] -> AMETtm_no_1_rvs_complex [cytoplasm]

3416. Importing PAS_chr3_0037 into m
   PAS_chr3_0037_peptide [cytoplasm] -> PAS_chr3_0037_peptide [mitochondrion]

3417. export PAS_chr3_0037 subunit from m
   PAS_chr3_0037_subunit [mitochondrion] -> PAS_chr3_0037_subunit [cytoplasm]

3418. PAS_chr3_0040_Post_translation_PSTA_sec_BIP_NEFS_complex
   7 H2O [cytoplasm] + 7 ATP [cytoplasm] + PAS_chr3_0040_translocate_3 [cytoplasm] -> 7 H+ [cytoplasm] + 7 Phosphate [cytoplasm] + 7 ADP [cytoplasm] + PAS_chr3_0040 [endoplasmic reticulum]

3419. PAS_chr3_0040_Signal peptidase
   H2O [cytoplasm] + PAS_chr3_0040_translocate_3 [cytoplasm] -> PAS_chr3_0040 [endoplasmic reticulum] + PAS_chr3_0040_sp [endoplasmic reticulum]

3420. PAS_chr3_0040_export sp to cytosol
   PAS_chr3_0040_sp [endoplasmic reticulum] -> PAS_chr3_0040_sp [cytoplasm]

3421. PAS_chr3_0040_Survaliancecplx formation of misfoled protein_Yos9p_Hrd1p_Hrd3p
   8 Ubiquitin_for_Transfer [cytoplasm] + PAS_chr3_0040_misf_G5 [endoplasmic reticulum] -> 8 Ubiquitin [cytoplasm] + PAS_chr3_0040_misf_G6 [cytoplasm]

3422. PAS_chr3_0040_COPII_common_ERGLA_Sec12p_Sar1p_Sec23p_Sec24p_Erv29p COPII formation
   PAS_chr3_0040_COP_coated [endoplasmic reticulum] -> PAS_chr3_0040_COP_coated [cytoplasm]

3423. PAS_chr3_0040_COPII_common_ERGLA_Ypt1p_Uso1p_Bet3p_Bet5p_Trs20p_Trs23p_Trs31p_Trs33p COPII fusion
   H2O [cytoplasm] + GTP [cytoplasm] + PAS_chr3_0040_COP_coated [cytoplasm] -> H+ [cytoplasm] + Phosphate [cytoplasm] + GDP [cytoplasm] + PAS_chr3_0040 [Golgi]

3424. PAS chr3 0040 mature transportFromGolgiToOthercompartment
   PAS_chr3_0040_mature [Golgi] -> PAS_chr3_0040_folding [mitochondrion]

3425. OXO2Ctm_no_1_fwd_complex_formation
   PAS_chr3_0040_folding [mitochondrion] -> OXO2Ctm_no_1_fwd_complex [cytoplasm]

3426. OXO2Ctm_no_1_rvs_complex_formation
   PAS_chr3_0040_folding [mitochondrion] -> OXO2Ctm_no_1_rvs_complex [cytoplasm]

3427. 2OXOADPTm_no_1_fwd_complex_formation
   PAS_chr3_0040_folding [mitochondrion] -> 2OXOADPTm_no_1_fwd_complex [cytoplasm]

3428. 2OXOADPTm_no_1_rvs_complex_formation
   PAS_chr3_0040_folding [mitochondrion] -> 2OXOADPTm_no_1_rvs_complex [cytoplasm]

3429. AKGMALtm_no_1_fwd_complex_formation
   PAS_chr3_0040_folding [mitochondrion] -> AKGMALtm_no_1_fwd_complex [cytoplasm]

3430. PAS_chr3_0053_Post_translation_PSTA_sec_BIP_NEFS_complex
   8 H2O [cytoplasm] + 8 ATP [cytoplasm] + PAS_chr3_0053_translocate_3 [cytoplasm] -> 8 H+ [cytoplasm] + 8 Phosphate [cytoplasm] + 8 ADP [cytoplasm] + PAS_chr3_0053 [endoplasmic reticulum]

3431. PAS_chr3_0053_Signal peptidase
   H2O [cytoplasm] + PAS_chr3_0053_translocate_3 [cytoplasm] -> PAS_chr3_0053 [endoplasmic reticulum] + PAS_chr3_0053_sp [endoplasmic reticulum]

3432. PAS_chr3_0053_export sp to cytosol
   PAS_chr3_0053_sp [endoplasmic reticulum] -> PAS_chr3_0053_sp [cytoplasm]

3433. PAS_chr3_0053_OG_M1_M9_Survaliancecplx formation of misfoled protein_Yos9p_Hrd1p_Hrd3p
   8 Ubiquitin_for_Transfer [cytoplasm] + PAS_chr3_0053_OG_M1_M9_misf_G5 [endoplasmic reticulum] -> 8 Ubiquitin [cytoplasm] + PAS_chr3_0053_OG_M1_M9_misf_G6 [cytoplasm]

3434. PAS chr3 0053 OG M1 M9 ERAD sec Dsk2p Rad23p Png1p Uba1p complex
   PAS_chr3_0053_OG_M1_M9_misf_G6 [cytoplasm] -> 2 N-Acetyl-D-glucosamine 1-phosphate [cytoplasm] + 8 D-Mannose [endoplasmic reticulum] + PAS_chr3_0053_misfolding [cytoplasm]

3435. PAS_chr3_0053_OG_M1_M8_COPII_common_ERGLA_Sec12p_Sar1p_Sec23p_Sec24p_Erv29p COPII formation
   PAS_chr3_0053_OG_M1_M8_COP_coated [endoplasmic reticulum] -> PAS_chr3_0053_OG_M1_M8_COP_coated [cytoplasm]

3436. PAS_chr3_0053_OG_M1_M8_COPII_common_ERGLA_Ypt1p_Uso1p_Bet3p_Bet5p_Trs20p_Trs23p_Trs31p_Trs33p COPII fusion
   H2O [cytoplasm] + GTP [cytoplasm] + PAS_chr3_0053_OG_M1_M8_COP_coated [cytoplasm] -> H+ [cytoplasm] + Phosphate [cytoplasm] + GDP [cytoplasm] + PAS_chr3_0053_OG_M1_M8 [Golgi]

3437. PAS chr3 0053 OG M1 M8 GNG G4 GOG G1 mature GLER COPI formation Arf1p Gea2p Rer1p Erd2p Cop1p Sec26p Sec27p Sec21p Ret2p Sec28p Ret3p
   2 H2O [cytoplasm] + 2 GTP [cytoplasm] + PAS_chr3_0053_OG_M1_M8_GNG_G4_GOG_G1_mature [Golgi] -> 2 H+ [cytoplasm] + 2 Phosphate [cytoplasm] + 2 GDP [cytoplasm] + PAS_chr3_0053_OG_M1_M8_GNG_G4_GOG_G1_mature_COPI_G1 [cytoplasm]

3438. PAS chr3 0053 OG M1 M8 GNG G4 GOG G1 mature GLER COPI uncoating and fission Rer1p Ret2p Cop1p Sec27p Sec21p Bet1p
   PAS_chr3_0053_OG_M1_M8_GNG_G4_GOG_G1_mature_COPI_G1 [cytoplasm] -> PAS_chr3_0053_mature [endoplasmic reticulum]

3439. Importing PAS_chr3_0058 into m
   PAS_chr3_0058_peptide [cytoplasm] -> PAS_chr3_0058_peptide [mitochondrion]

3440. export PAS_chr3_0058 subunit from m
   PAS_chr3_0058_subunit [mitochondrion] -> PAS_chr3_0058_subunit [cytoplasm]

3441. Importing PAS_chr3_0059 into m
   PAS_chr3_0059_peptide [cytoplasm] -> PAS_chr3_0059_peptide [mitochondrion]

3442. export PAS_chr3_0059 subunit from m
   PAS_chr3_0059_subunit [mitochondrion] -> PAS_chr3_0059_subunit [cytoplasm]

3443. Importing PAS_chr3_0069 into m
   PAS_chr3_0069_peptide [cytoplasm] -> PAS_chr3_0069_peptide [mitochondrion]

3444. export PAS_chr3_0069 subunit from m
   PAS_chr3_0069_subunit [mitochondrion] -> PAS_chr3_0069_subunit [cytoplasm]

3445. PAS_chr3_0072_Post_translation_PSTA_sec_BIP_NEFS_complex
   7 H2O [cytoplasm] + 7 ATP [cytoplasm] + PAS_chr3_0072_translocate_3 [cytoplasm] -> 7 H+ [cytoplasm] + 7 Phosphate [cytoplasm] + 7 ADP [cytoplasm] + PAS_chr3_0072 [endoplasmic reticulum]

3446. PAS_chr3_0072_Signal peptidase
   H2O [cytoplasm] + PAS_chr3_0072_translocate_3 [cytoplasm] -> PAS_chr3_0072 [endoplasmic reticulum] + PAS_chr3_0072_sp [endoplasmic reticulum]

3447. PAS_chr3_0072_export sp to cytosol
   PAS_chr3_0072_sp [endoplasmic reticulum] -> PAS_chr3_0072_sp [cytoplasm]

3448. PAS_chr3_0072_ERADM_sec_Sbh1p_Sss1p_Ssh1p_Cdc48p_Ubx2p_Ufd1p_Npl4p_complex
   8 Ubiquitin_for_Transfer [cytoplasm] + PAS_chr3_0072_misf_G5 [endoplasmic reticulum] -> 8 Ubiquitin [cytoplasm] + PAS_chr3_0072_misf_G6 [cytoplasm]

3449. PAS_chr3_0072_COPII_common_ERGLA_Sec12p_Sar1p_Sec23p_Sec24p_Erv29p COPII formation
   PAS_chr3_0072_COP_coated [endoplasmic reticulum] -> PAS_chr3_0072_COP_coated [cytoplasm]

3450. PAS_chr3_0072_COPII_common_ERGLA_Ypt1p_Uso1p_bug1p_Bet3p_Bet5p_Trs20p_Trs23p_Trs31p_Trs33p COPII fusion
   H2O [cytoplasm] + GTP [cytoplasm] + PAS_chr3_0072_COP_coated [cytoplasm] -> H+ [cytoplasm] + Phosphate [cytoplasm] + GDP [cytoplasm] + PAS_chr3_0072 [Golgi]

3451. PAS chr3 0072 mature GLER COPI formation Arf1p Gea2p Rer1p Erd2p Cop1p Sec26p Sec27p Sec21p Ret2p Sec28p Ret3p
   2 H2O [cytoplasm] + 2 GTP [cytoplasm] + PAS_chr3_0072_mature [Golgi] -> 2 H+ [cytoplasm] + 2 Phosphate [cytoplasm] + 2 GDP [cytoplasm] + PAS_chr3_0072_mature_COPI_G1 [cytoplasm]

3452. PAS chr3 0072 mature GLER COPI uncoating and fission Rer1p Ret2p Cop1p Sec27p Sec21p Bet1p
   PAS_chr3_0072_mature_COPI_G1 [cytoplasm] -> PAS_chr3_0072_mature [endoplasmic reticulum]

3453. PAS_chr3_0072_mature_GLER3_final demand
   PAS_chr3_0072_mature [endoplasmic reticulum] -> PAS_chr3_0072_folding [endoplasmic reticulum membrane]

3454. DAGPYPer_PP_no_1_fwd_complex_formation
   PAS_chr3_0072_folding [endoplasmic reticulum membrane] -> DAGPYPer_PP_no_1_fwd_complex [cytoplasm]

3455. PAS_chr3_0073_Post_translation_PSTA_sec_BIP_NEFS_complex
   18 H2O [cytoplasm] + 18 ATP [cytoplasm] + PAS_chr3_0073_translocate_3 [cytoplasm] -> 18 H+ [cytoplasm] + 18 Phosphate [cytoplasm] + 18 ADP [cytoplasm] + PAS_chr3_0073 [endoplasmic reticulum]

3456. PAS_chr3_0073_Signal peptidase
   H2O [cytoplasm] + PAS_chr3_0073_translocate_3 [cytoplasm] -> PAS_chr3_0073 [endoplasmic reticulum] + PAS_chr3_0073_sp [endoplasmic reticulum]

3457. PAS_chr3_0073_export sp to cytosol
   PAS_chr3_0073_sp [endoplasmic reticulum] -> PAS_chr3_0073_sp [cytoplasm]

3458. PAS chr3 0073 OG M1 ERADM sec Sbh1p Sss1p Ssh1p Cdc48p Ubx2p Ufd1p Npl4p complex
   8 Ubiquitin_for_Transfer [cytoplasm] + PAS_chr3_0073_OG_M1_misf_G5 [endoplasmic reticulum] -> 8 Ubiquitin [cytoplasm] + PAS_chr3_0073_OG_M1_misf_G6 [cytoplasm]

3459. PAS chr3 0073 OG M1 ERAD sec Dsk2p Rad23p Png1p Uba1p complex
   PAS_chr3_0073_OG_M1_misf_G6 [cytoplasm] -> D-Mannose [endoplasmic reticulum] + PAS_chr3_0073_misfolding [cytoplasm]

3460. PAS_chr3_0073_OG_M1_COPII_common_ERGLA_Sec12p_Sar1p_Sec23p_Sec24p_Erv29p COPII formation
   PAS_chr3_0073_OG_M1_COP_coated [endoplasmic reticulum] -> PAS_chr3_0073_OG_M1_COP_coated [cytoplasm]

3461. PAS_chr3_0073_OG_M1_COPII_common_ERGLA_Ypt1p_Uso1p_bug1p_Bet3p_Bet5p_Trs20p_Trs23p_Trs31p_Trs33p COPII fusion
   H2O [cytoplasm] + GTP [cytoplasm] + PAS_chr3_0073_OG_M1_COP_coated [cytoplasm] -> H+ [cytoplasm] + Phosphate [cytoplasm] + GDP [cytoplasm] + PAS_chr3_0073_OG_M1 [Golgi]

3462. PAS chr3 0073 OG M1 GOG G1 mature GLER COPI formation Arf1p Gea2p Rer1p Erd2p Cop1p Sec26p Sec27p Sec21p Ret2p Sec28p Ret3p
   2 H2O [cytoplasm] + 2 GTP [cytoplasm] + PAS_chr3_0073_OG_M1_GOG_G1_mature [Golgi] -> 2 H+ [cytoplasm] + 2 Phosphate [cytoplasm] + 2 GDP [cytoplasm] + PAS_chr3_0073_OG_M1_GOG_G1_mature_COPI_G1 [cytoplasm]

3463. PAS chr3 0073 OG M1 GOG G1 mature GLER COPI uncoating and fission Rer1p Ret2p Cop1p Sec27p Sec21p Bet1p
   PAS_chr3_0073_OG_M1_GOG_G1_mature_COPI_G1 [cytoplasm] -> PAS_chr3_0073_mature [endoplasmic reticulum]

3464. PAS_chr3_0073_OG_M1_GOG_G1_mature_GLER3_final demand
   PAS_chr3_0073_mature [endoplasmic reticulum] -> PAS_chr3_0073_folding [endoplasmic reticulum membrane]

3465. GAT2_PP_no_2_fwd_complex_formation
   PAS_chr3_0073_folding [endoplasmic reticulum membrane] -> GAT2_PP_no_2_fwd_complex [cytoplasm]

3466. GAT1_PP_no_2_fwd_complex_formation
   PAS_chr3_0073_folding [endoplasmic reticulum membrane] -> GAT1_PP_no_2_fwd_complex [cytoplasm]

3467. PAS_chr3_0099_Post_translation_PSTA_sec_BIP_NEFS_complex
   10 H2O [cytoplasm] + 10 ATP [cytoplasm] + PAS_chr3_0099_translocate_3 [cytoplasm] -> 10 H+ [cytoplasm] + 10 Phosphate [cytoplasm] + 10 ADP [cytoplasm] + PAS_chr3_0099 [endoplasmic reticulum]

3468. PAS_chr3_0099_Signal peptidase
   H2O [cytoplasm] + PAS_chr3_0099_translocate_3 [cytoplasm] -> PAS_chr3_0099 [endoplasmic reticulum] + PAS_chr3_0099_sp [endoplasmic reticulum]

3469. PAS_chr3_0099_export sp to cytosol
   PAS_chr3_0099_sp [endoplasmic reticulum] -> PAS_chr3_0099_sp [cytoplasm]

3470. PAS_chr3_0099_OG_M1_Survaliancecplx formation of misfoled protein_Yos9p_Hrd1p_Hrd3p
   8 Ubiquitin_for_Transfer [cytoplasm] + PAS_chr3_0099_OG_M1_misf_G5 [endoplasmic reticulum] -> 8 Ubiquitin [cytoplasm] + PAS_chr3_0099_OG_M1_misf_G6 [cytoplasm]

3471. PAS chr3 0099 OG M1 ERAD sec Dsk2p Rad23p Png1p Uba1p complex
   PAS_chr3_0099_OG_M1_misf_G6 [cytoplasm] -> 2 D-Mannose [endoplasmic reticulum] + PAS_chr3_0099_misfolding [cytoplasm]

3472. PAS_chr3_0099_OG_M1_COPII_common_ERGLA_Sec12p_Sar1p_Sec23p_Sec24p_Erv29p COPII formation
   PAS_chr3_0099_OG_M1_COP_coated [endoplasmic reticulum] -> PAS_chr3_0099_OG_M1_COP_coated [cytoplasm]

3473. PAS_chr3_0099_OG_M1_COPII_common_ERGLA_Ypt1p_Uso1p_bug1p_Bet3p_Bet5p_Trs20p_Trs23p_Trs31p_Trs33p COPII fusion
   H2O [cytoplasm] + GTP [cytoplasm] + PAS_chr3_0099_OG_M1_COP_coated [cytoplasm] -> H+ [cytoplasm] + Phosphate [cytoplasm] + GDP [cytoplasm] + PAS_chr3_0099_OG_M1 [Golgi]

3474. PAS chr3 0099 OG M1 GOG G1 mature transportFromGolgiToOthercompartment
   PAS_chr3_0099_OG_M1_GOG_G1_mature [Golgi] -> PAS_chr3_0099_folding [mitochondrion]

3475. NADtm_no_2_fwd_complex_formation
   PAS_chr3_0099_folding [mitochondrion] -> NADtm_no_2_fwd_complex [cytoplasm]

3476. NADtm_no_2_rvs_complex_formation
   PAS_chr3_0099_folding [mitochondrion] -> NADtm_no_2_rvs_complex [cytoplasm]

3477. Importing PAS_chr3_0100 into m
   PAS_chr3_0100_peptide [cytoplasm] -> PAS_chr3_0100_peptide [mitochondrion]

3478. export PAS_chr3_0100 subunit from m
   PAS_chr3_0100_subunit [mitochondrion] -> PAS_chr3_0100_subunit [cytoplasm]

3479. Importing PAS_chr3_0104 into m
   PAS_chr3_0104_peptide [cytoplasm] -> PAS_chr3_0104_peptide [mitochondrion]

3480. export PAS_chr3_0104 subunit from m
   PAS_chr3_0104_subunit [mitochondrion] -> PAS_chr3_0104_subunit [cytoplasm]

3481. PAS_chr3_0107_Post_translation_PSTA_sec_BIP_NEFS_complex
   12 H2O [cytoplasm] + 12 ATP [cytoplasm] + PAS_chr3_0107_translocate_3 [cytoplasm] -> 12 H+ [cytoplasm] + 12 Phosphate [cytoplasm] + 12 ADP [cytoplasm] + PAS_chr3_0107 [endoplasmic reticulum]

3482. PAS_chr3_0107_Signal peptidase
   H2O [cytoplasm] + PAS_chr3_0107_translocate_3 [cytoplasm] -> PAS_chr3_0107 [endoplasmic reticulum] + PAS_chr3_0107_sp [endoplasmic reticulum]

3483. PAS_chr3_0107_export sp to cytosol
   PAS_chr3_0107_sp [endoplasmic reticulum] -> PAS_chr3_0107_sp [cytoplasm]

3484. PAS chr3 0107 OG M1 ERADM sec Sbh1p Sss1p Ssh1p Cdc48p Ubx2p Ufd1p Npl4p complex
   8 Ubiquitin_for_Transfer [cytoplasm] + PAS_chr3_0107_OG_M1_misf_G5 [endoplasmic reticulum] -> 8 Ubiquitin [cytoplasm] + PAS_chr3_0107_OG_M1_misf_G6 [cytoplasm]

3485. PAS chr3 0107 OG M1 ERAD sec Dsk2p Rad23p Png1p Uba1p complex
   PAS_chr3_0107_OG_M1_misf_G6 [cytoplasm] -> D-Mannose [endoplasmic reticulum] + PAS_chr3_0107_misfolding [cytoplasm]

3486. PAS_chr3_0107_OG_M1_COPII_common_ERGLA_Sec12p_Sar1p_Sec23p_Sec24p_Erv29p COPII formation
   PAS_chr3_0107_OG_M1_COP_coated [endoplasmic reticulum] -> PAS_chr3_0107_OG_M1_COP_coated [cytoplasm]

3487. PAS_chr3_0107_OG_M1_COPII_common_ERGLA_Ypt1p_Uso1p_bug1p_Bet3p_Bet5p_Trs20p_Trs23p_Trs31p_Trs33p COPII fusion
   H2O [cytoplasm] + GTP [cytoplasm] + PAS_chr3_0107_OG_M1_COP_coated [cytoplasm] -> H+ [cytoplasm] + Phosphate [cytoplasm] + GDP [cytoplasm] + PAS_chr3_0107_OG_M1 [Golgi]

3488. PAS chr3 0107 OG M1 GOG G1 mature GLER COPI formation Arf1p Gea2p Rer1p Erd2p Cop1p Sec26p Sec27p Sec21p Ret2p Sec28p Ret3p
   2 H2O [cytoplasm] + 2 GTP [cytoplasm] + PAS_chr3_0107_OG_M1_GOG_G1_mature [Golgi] -> 2 H+ [cytoplasm] + 2 Phosphate [cytoplasm] + 2 GDP [cytoplasm] + PAS_chr3_0107_OG_M1_GOG_G1_mature_COPI_G1 [cytoplasm]

3489. PAS chr3 0107 OG M1 GOG G1 mature GLER COPI uncoating and fission Rer1p Ret2p Cop1p Sec27p Sec21p Bet1p
   PAS_chr3_0107_OG_M1_GOG_G1_mature_COPI_G1 [cytoplasm] -> PAS_chr3_0107_mature [endoplasmic reticulum]

3490. PAS_chr3_0107_OG_M1_GOG_G1_mature_GLER3_final demand
   PAS_chr3_0107_mature [endoplasmic reticulum] -> PAS_chr3_0107_folding [endoplasmic reticulum membrane]

3491. CHTNASE_no_1_fwd_complex_formation
   PAS_chr3_0107_folding [endoplasmic reticulum membrane] -> CHTNASE_no_1_fwd_complex [cytoplasm]

3492. PAS_chr3_0124_Post_translation_PSTA_sec_BIP_NEFS_complex
   12 H2O [cytoplasm] + 12 ATP [cytoplasm] + PAS_chr3_0124_translocate_3 [cytoplasm] -> 12 H+ [cytoplasm] + 12 Phosphate [cytoplasm] + 12 ADP [cytoplasm] + PAS_chr3_0124 [endoplasmic reticulum]

3493. PAS_chr3_0124_Signal peptidase
   H2O [cytoplasm] + PAS_chr3_0124_translocate_3 [cytoplasm] -> PAS_chr3_0124 [endoplasmic reticulum] + PAS_chr3_0124_sp [endoplasmic reticulum]

3494. PAS_chr3_0124_export sp to cytosol
   PAS_chr3_0124_sp [endoplasmic reticulum] -> PAS_chr3_0124_sp [cytoplasm]

3495. PAS chr3 0124 OG M1 M9 ERADM sec Sbh1p Sss1p Ssh1p Cdc48p Ubx2p Ufd1p Npl4p complex
   8 Ubiquitin_for_Transfer [cytoplasm] + PAS_chr3_0124_OG_M1_M9_misf_G5 [endoplasmic reticulum] -> 8 Ubiquitin [cytoplasm] + PAS_chr3_0124_OG_M1_M9_misf_G6 [cytoplasm]

3496. PAS chr3 0124 OG M1 M9 ERAD sec Dsk2p Rad23p Png1p Uba1p complex
   PAS_chr3_0124_OG_M1_M9_misf_G6 [cytoplasm] -> 4 N-Acetyl-D-glucosamine 1-phosphate [cytoplasm] + 15 D-Mannose [endoplasmic reticulum] + PAS_chr3_0124_misfolding [cytoplasm]

3497. PAS_chr3_0124_OG_M1_M8_COPII_common_ERGLA_Sec12p_Sar1p_Sec23p_Sec24p_Erv29p COPII formation
   PAS_chr3_0124_OG_M1_M8_COP_coated [endoplasmic reticulum] -> PAS_chr3_0124_OG_M1_M8_COP_coated [cytoplasm]

3498. PAS_chr3_0124_OG_M1_M8_COPII_common_ERGLA_Ypt1p_Uso1p_bug1p_Bet3p_Bet5p_Trs20p_Trs23p_Trs31p_Trs33p COPII fusion
   H2O [cytoplasm] + GTP [cytoplasm] + PAS_chr3_0124_OG_M1_M8_COP_coated [cytoplasm] -> H+ [cytoplasm] + Phosphate [cytoplasm] + GDP [cytoplasm] + PAS_chr3_0124_OG_M1_M8 [Golgi]

3499. PAS chr3 0124 OG M1 M8 GNG G4 GOG G1 mature GLER COPI formation Arf1p Gea2p Rer1p Erd2p Cop1p Sec26p Sec27p Sec21p Ret2p Sec28p Ret3p
   2 H2O [cytoplasm] + 2 GTP [cytoplasm] + PAS_chr3_0124_OG_M1_M8_GNG_G4_GOG_G1_mature [Golgi] -> 2 H+ [cytoplasm] + 2 Phosphate [cytoplasm] + 2 GDP [cytoplasm] + PAS_chr3_0124_OG_M1_M8_GNG_G4_GOG_G1_mature_COPI_G1 [cytoplasm]

3500. PAS chr3 0124 OG M1 M8 GNG G4 GOG G1 mature GLER COPI uncoating and fission Rer1p Ret2p Cop1p Sec27p Sec21p Bet1p
   PAS_chr3_0124_OG_M1_M8_GNG_G4_GOG_G1_mature_COPI_G1 [cytoplasm] -> PAS_chr3_0124_mature [endoplasmic reticulum]

3501. PAS_chr3_0124_OG_M1_M8_GNG_G4_GOG_G1_mature_GLER3_final demand
   PAS_chr3_0124_mature [endoplasmic reticulum] -> PAS_chr3_0124_folding [endoplasmic reticulum membrane]

3502. SQLErx_no_1_fwd_complex_formation
   PAS_chr3_0124_folding [endoplasmic reticulum membrane] -> SQLErx_no_1_fwd_complex [cytoplasm]

3503. SQLEr_no_2_fwd_complex_formation
   PAS_chr3_0124_folding [endoplasmic reticulum membrane] -> SQLEr_no_2_fwd_complex [cytoplasm]

3504. Importing PAS_chr3_0141 into vm
   PAS_chr3_0141_peptide [cytoplasm] -> PAS_chr3_0141_peptide [vacuolar membrane]

3505. export PAS_chr3_0141 subunit from vm
   PAS_chr3_0141_subunit [vacuolar membrane] -> PAS_chr3_0141_subunit [cytoplasm]

3506. Importing PAS_chr3_0157 into n
   PAS_chr3_0157_peptide [cytoplasm] -> PAS_chr3_0157_peptide [nucleus]

3507. export PAS_chr3_0157 subunit from n
   PAS_chr3_0157_subunit [nucleus] -> PAS_chr3_0157_subunit [cytoplasm]

3508. Importing PAS_chr3_0169 into m
   PAS_chr3_0169_peptide [cytoplasm] -> PAS_chr3_0169_peptide [mitochondrion]

3509. export PAS_chr3_0169 subunit from m
   PAS_chr3_0169_subunit [mitochondrion] -> PAS_chr3_0169_subunit [cytoplasm]

3510. Importing PAS_chr3_0176 into m
   PAS_chr3_0176_peptide [cytoplasm] -> PAS_chr3_0176_peptide [mitochondrion]

3511. export PAS_chr3_0176 subunit from m
   PAS_chr3_0176_subunit [mitochondrion] -> PAS_chr3_0176_subunit [cytoplasm]

3512. PAS_chr3_0177_Post_translation_PSTA_sec_BIP_NEFS_complex
   7 H2O [cytoplasm] + 7 ATP [cytoplasm] + PAS_chr3_0177_translocate_3 [cytoplasm] -> 7 H+ [cytoplasm] + 7 Phosphate [cytoplasm] + 7 ADP [cytoplasm] + PAS_chr3_0177 [endoplasmic reticulum]

3513. PAS_chr3_0177_Signal peptidase
   H2O [cytoplasm] + PAS_chr3_0177_translocate_3 [cytoplasm] -> PAS_chr3_0177 [endoplasmic reticulum] + PAS_chr3_0177_sp [endoplasmic reticulum]

3514. PAS_chr3_0177_export sp to cytosol
   PAS_chr3_0177_sp [endoplasmic reticulum] -> PAS_chr3_0177_sp [cytoplasm]

3515. PAS_chr3_0177_Survaliancecplx formation of misfoled protein_Yos9p_Hrd1p_Hrd3p
   8 Ubiquitin_for_Transfer [cytoplasm] + PAS_chr3_0177_misf_G5 [endoplasmic reticulum] -> 8 Ubiquitin [cytoplasm] + PAS_chr3_0177_misf_G6 [cytoplasm]

3516. PAS_chr3_0177_COPII_common_ERGLA_Sec12p_Sar1p_Sec23p_Sec24p_Erv29p COPII formation
   PAS_chr3_0177_COP_coated [endoplasmic reticulum] -> PAS_chr3_0177_COP_coated [cytoplasm]

3517. PAS_chr3_0177_COPII_common_ERGLA_Ypt1p_Uso1p_Bet3p_Bet5p_Trs20p_Trs23p_Trs31p_Trs33p COPII fusion
   H2O [cytoplasm] + GTP [cytoplasm] + PAS_chr3_0177_COP_coated [cytoplasm] -> H+ [cytoplasm] + Phosphate [cytoplasm] + GDP [cytoplasm] + PAS_chr3_0177 [Golgi]

3518. PAS chr3 0177 mature transportFromGolgiToOthercompartment
   PAS_chr3_0177_mature [Golgi] -> PAS_chr3_0177_folding [mitochondrion]

3519. CITtbm_no_1_fwd_complex_formation
   PAS_chr3_0177_folding [mitochondrion] -> CITtbm_no_1_fwd_complex [cytoplasm]

3520. CITtbm_no_1_rvs_complex_formation
   PAS_chr3_0177_folding [mitochondrion] -> CITtbm_no_1_rvs_complex [cytoplasm]

3521. CITtam_no_1_fwd_complex_formation
   PAS_chr3_0177_folding [mitochondrion] -> CITtam_no_1_fwd_complex [cytoplasm]

3522. CITtam_no_1_rvs_complex_formation
   PAS_chr3_0177_folding [mitochondrion] -> CITtam_no_1_rvs_complex [cytoplasm]

3523. CITtcm_no_1_fwd_complex_formation
   PAS_chr3_0177_folding [mitochondrion] -> CITtcm_no_1_fwd_complex [cytoplasm]

3524. CITtcm_no_1_rvs_complex_formation
   PAS_chr3_0177_folding [mitochondrion] -> CITtcm_no_1_rvs_complex [cytoplasm]

3525. Importing PAS_chr3_0181 into m
   PAS_chr3_0181_peptide [cytoplasm] -> PAS_chr3_0181_peptide [mitochondrion]

3526. export PAS_chr3_0181 subunit from m
   PAS_chr3_0181_subunit [mitochondrion] -> PAS_chr3_0181_subunit [cytoplasm]

3527. PAS_chr3_0184 Signal peptidase
   H2O [cytoplasm] + PAS_chr3_0184_translocate_3 [cytoplasm] -> PAS_chr3_0184 [endoplasmic reticulum] + PAS_chr3_0184_sp [endoplasmic reticulum]

3528. PAS_chr3_0184_export sp to cytosol
   PAS_chr3_0184_sp [endoplasmic reticulum] -> PAS_chr3_0184_sp [cytoplasm]

3529. PAS_chr3_0184_OG_M1_M9_Survaliancecplx formation of misfoled protein_Yos9p_Hrd1p_Hrd3p
   8 Ubiquitin_for_Transfer [cytoplasm] + PAS_chr3_0184_OG_M1_M9_misf_G5 [endoplasmic reticulum] -> 8 Ubiquitin [cytoplasm] + PAS_chr3_0184_OG_M1_M9_misf_G6 [cytoplasm]

3530. PAS chr3 0184 OG M1 M9 ERAD sec Dsk2p Rad23p Png1p Uba1p complex
   PAS_chr3_0184_OG_M1_M9_misf_G6 [cytoplasm] -> 2 N-Acetyl-D-glucosamine 1-phosphate [cytoplasm] + 8 D-Mannose [endoplasmic reticulum] + PAS_chr3_0184_misfolding [cytoplasm]

3531. PAS_chr3_0184_OG_M1_M8_COPII_common_ERGLA_Sec12p_Sar1p_Sec23p_Sec24p_Erv29p COPII formation
   PAS_chr3_0184_OG_M1_M8_COP_coated [endoplasmic reticulum] -> PAS_chr3_0184_OG_M1_M8_COP_coated [cytoplasm]

3532. PAS_chr3_0184_OG_M1_M8_COPII_common_ERGLA_Ypt1p_Uso1p_bug1p_Bet3p_Bet5p_Trs20p_Trs23p_Trs31p_Trs33p COPII fusion
   H2O [cytoplasm] + GTP [cytoplasm] + PAS_chr3_0184_OG_M1_M8_COP_coated [cytoplasm] -> H+ [cytoplasm] + Phosphate [cytoplasm] + GDP [cytoplasm] + PAS_chr3_0184_OG_M1_M8 [Golgi]

3533. PAS chr3 0184 OG M1 M8 GNG G4 GOG G1 mature LDSV Arf1p Sec3p Sec5p Sec6p Sec8p Sec10p Sec15p Exo70p Exo84p Sec4p Chc1p Clc1p
   H2O [cytoplasm] + GTP [cytoplasm] + PAS_chr3_0184_OG_M1_M8_GNG_G4_GOG_G1_mature [Golgi] -> H+ [cytoplasm] + Phosphate [cytoplasm] + GDP [cytoplasm] + PAS_chr3_0184_folding [cell envelope]

3534. 13GS_no_6_fwd_complex_formation
   PAS_chr3_0184_folding [cell envelope] -> 13GS_no_6_fwd_complex [cytoplasm]

3535. PAS_chr3_0198_Post_translation_PSTA_sec_BIP_NEFS_complex
   7 H2O [cytoplasm] + 7 ATP [cytoplasm] + PAS_chr3_0198_translocate_3 [cytoplasm] -> 7 H+ [cytoplasm] + 7 Phosphate [cytoplasm] + 7 ADP [cytoplasm] + PAS_chr3_0198 [endoplasmic reticulum]

3536. PAS_chr3_0198_Signal peptidase
   H2O [cytoplasm] + PAS_chr3_0198_translocate_3 [cytoplasm] -> PAS_chr3_0198 [endoplasmic reticulum] + PAS_chr3_0198_sp [endoplasmic reticulum]

3537. PAS_chr3_0198_export sp to cytosol
   PAS_chr3_0198_sp [endoplasmic reticulum] -> PAS_chr3_0198_sp [cytoplasm]

3538. PAS_chr3_0198_ERADM_sec_Sbh1p_Sss1p_Ssh1p_Cdc48p_Ubx2p_Ufd1p_Npl4p_complex
   8 Ubiquitin_for_Transfer [cytoplasm] + PAS_chr3_0198_misf_G5 [endoplasmic reticulum] -> 8 Ubiquitin [cytoplasm] + PAS_chr3_0198_misf_G6 [cytoplasm]

3539. PAS_chr3_0198_COPII_common_ERGLA_Sec12p_Sar1p_Sec23p_Sec24p_Erv29p COPII formation
   PAS_chr3_0198_COP_coated [endoplasmic reticulum] -> PAS_chr3_0198_COP_coated [cytoplasm]

3540. PAS_chr3_0198_COPII_common_ERGLA_Ypt1p_Uso1p_bug1p_Bet3p_Bet5p_Trs20p_Trs23p_Trs31p_Trs33p COPII fusion
   H2O [cytoplasm] + GTP [cytoplasm] + PAS_chr3_0198_COP_coated [cytoplasm] -> H+ [cytoplasm] + Phosphate [cytoplasm] + GDP [cytoplasm] + PAS_chr3_0198 [Golgi]

3541. PAS chr3 0198 mature GLER COPI formation Arf1p Gea2p Rer1p Erd2p Cop1p Sec26p Sec27p Sec21p Ret2p Sec28p Ret3p
   2 H2O [cytoplasm] + 2 GTP [cytoplasm] + PAS_chr3_0198_mature [Golgi] -> 2 H+ [cytoplasm] + 2 Phosphate [cytoplasm] + 2 GDP [cytoplasm] + PAS_chr3_0198_mature_COPI_G1 [cytoplasm]

3542. PAS chr3 0198 mature GLER COPI uncoating and fission Rer1p Ret2p Cop1p Sec27p Sec21p Bet1p
   PAS_chr3_0198_mature_COPI_G1 [cytoplasm] -> PAS_chr3_0198_mature [endoplasmic reticulum]

3543. PAS_chr3_0198_mature_GLER3_final demand
   PAS_chr3_0198_mature [endoplasmic reticulum] -> PAS_chr3_0198_folding [endoplasmic reticulum membrane]

3544. DEDOLPP_no_1_fwd_complex_formation
   PAS_chr3_0198_folding [endoplasmic reticulum membrane] -> DEDOLPP_no_1_fwd_complex [cytoplasm]

3545. LPP_PP_no_2_fwd_complex_formation
   PAS_chr3_0198_folding [endoplasmic reticulum membrane] -> LPP_PP_no_2_fwd_complex [cytoplasm]

3546. DAGPYP_PP_no_2_fwd_complex_formation
   PAS_chr3_0198_folding [endoplasmic reticulum membrane] -> DAGPYP_PP_no_2_fwd_complex [cytoplasm]

3547. PAS_chr3_0215_Post_translation_PSTA_sec_BIP_NEFS_complex
   10 H2O [cytoplasm] + 10 ATP [cytoplasm] + PAS_chr3_0215_translocate_3 [cytoplasm] -> 10 H+ [cytoplasm] + 10 Phosphate [cytoplasm] + 10 ADP [cytoplasm] + PAS_chr3_0215 [endoplasmic reticulum]

3548. PAS_chr3_0215_Signal peptidase
   H2O [cytoplasm] + PAS_chr3_0215_translocate_3 [cytoplasm] -> PAS_chr3_0215 [endoplasmic reticulum] + PAS_chr3_0215_sp [endoplasmic reticulum]

3549. PAS_chr3_0215_export sp to cytosol
   PAS_chr3_0215_sp [endoplasmic reticulum] -> PAS_chr3_0215_sp [cytoplasm]

3550. PAS_chr3_0215_Survaliancecplx formation of misfoled protein_Yos9p_Hrd1p_Hrd3p
   8 Ubiquitin_for_Transfer [cytoplasm] + PAS_chr3_0215_misf_G5 [endoplasmic reticulum] -> 8 Ubiquitin [cytoplasm] + PAS_chr3_0215_misf_G6 [cytoplasm]

3551. PAS_chr3_0215_COPII_common_ERGLA_Sec12p_Sar1p_Sec23p_Sec24p_Erv29p COPII formation
   PAS_chr3_0215_COP_coated [endoplasmic reticulum] -> PAS_chr3_0215_COP_coated [cytoplasm]

3552. PAS_chr3_0215_COPII_common_ERGLA_Ypt1p_Uso1p_bug1p_Bet3p_Bet5p_Trs20p_Trs23p_Trs31p_Trs33p COPII fusion
   H2O [cytoplasm] + GTP [cytoplasm] + PAS_chr3_0215_COP_coated [cytoplasm] -> H+ [cytoplasm] + Phosphate [cytoplasm] + GDP [cytoplasm] + PAS_chr3_0215 [Golgi]

3553. PAS chr3 0215 mature transportFromGolgiToOthercompartment
   PAS_chr3_0215_mature [Golgi] -> PAS_chr3_0215_folding [Golgi membrane]

3554. OPMT1_no_6_fwd_complex_formation
   PAS_chr3_0215_folding [Golgi membrane] -> OPMT1_no_6_fwd_complex [cytoplasm]

3555. OPMT2_no_6_fwd_complex_formation
   PAS_chr3_0215_folding [Golgi membrane] -> OPMT2_no_6_fwd_complex [cytoplasm]

3556. PAS_chr3_0218_Post_translation_PSTA_sec_BIP_NEFS_complex
   12 H2O [cytoplasm] + 12 ATP [cytoplasm] + PAS_chr3_0218_translocate_3 [cytoplasm] -> 12 H+ [cytoplasm] + 12 Phosphate [cytoplasm] + 12 ADP [cytoplasm] + PAS_chr3_0218 [endoplasmic reticulum]

3557. PAS_chr3_0218_Signal peptidase
   H2O [cytoplasm] + PAS_chr3_0218_translocate_3 [cytoplasm] -> PAS_chr3_0218 [endoplasmic reticulum] + PAS_chr3_0218_sp [endoplasmic reticulum]

3558. PAS_chr3_0218_export sp to cytosol
   PAS_chr3_0218_sp [endoplasmic reticulum] -> PAS_chr3_0218_sp [cytoplasm]

3559. PAS_chr3_0218_ERADM_sec_Sbh1p_Sss1p_Ssh1p_Cdc48p_Ubx2p_Ufd1p_Npl4p_complex
   8 Ubiquitin_for_Transfer [cytoplasm] + PAS_chr3_0218_misf_G5 [endoplasmic reticulum] -> 8 Ubiquitin [cytoplasm] + PAS_chr3_0218_misf_G6 [cytoplasm]

3560. PAS_chr3_0218_COPII_common_ERGLA_Sec12p_Sar1p_Sec23p_Sec24p_Erv29p COPII formation
   PAS_chr3_0218_COP_coated [endoplasmic reticulum] -> PAS_chr3_0218_COP_coated [cytoplasm]

3561. PAS_chr3_0218_COPII_common_ERGLA_Ypt1p_Uso1p_bug1p_Bet3p_Bet5p_Trs20p_Trs23p_Trs31p_Trs33p COPII fusion
   H2O [cytoplasm] + GTP [cytoplasm] + PAS_chr3_0218_COP_coated [cytoplasm] -> H+ [cytoplasm] + Phosphate [cytoplasm] + GDP [cytoplasm] + PAS_chr3_0218 [Golgi]

3562. PAS chr3 0218 mature GLER COPI formation Arf1p Gea2p Rer1p Erd2p Cop1p Sec26p Sec27p Sec21p Ret2p Sec28p Ret3p
   2 H2O [cytoplasm] + 2 GTP [cytoplasm] + PAS_chr3_0218_mature [Golgi] -> 2 H+ [cytoplasm] + 2 Phosphate [cytoplasm] + 2 GDP [cytoplasm] + PAS_chr3_0218_mature_COPI_G1 [cytoplasm]

3563. PAS chr3 0218 mature GLER COPI uncoating and fission Rer1p Ret2p Cop1p Sec27p Sec21p Bet1p
   PAS_chr3_0218_mature_COPI_G1 [cytoplasm] -> PAS_chr3_0218_mature [endoplasmic reticulum]

3564. PAS_chr3_0218_mature_GLER3_final demand
   PAS_chr3_0218_mature [endoplasmic reticulum] -> PAS_chr3_0218_folding [endoplasmic reticulum membrane]

3565. TRIGS_PP_no_2_fwd_complex_formation
   PAS_chr3_0218_folding [endoplasmic reticulum membrane] -> TRIGS_PP_no_2_fwd_complex [cytoplasm]

3566. TAGL_PP_no_2_fwd_complex_formation
   PAS_chr3_0218_folding [endoplasmic reticulum membrane] -> TAGL_PP_no_2_fwd_complex [cytoplasm]

3567. PAS_chr3_0222_Post_translation_PSTA_sec_BIP_NEFS_complex
   6 H2O [cytoplasm] + 6 ATP [cytoplasm] + PAS_chr3_0222_translocate_3 [cytoplasm] -> 6 H+ [cytoplasm] + 6 Phosphate [cytoplasm] + 6 ADP [cytoplasm] + PAS_chr3_0222 [endoplasmic reticulum]

3568. PAS_chr3_0222_Signal peptidase
   H2O [cytoplasm] + PAS_chr3_0222_translocate_3 [cytoplasm] -> PAS_chr3_0222 [endoplasmic reticulum] + PAS_chr3_0222_sp [endoplasmic reticulum]

3569. PAS_chr3_0222_export sp to cytosol
   PAS_chr3_0222_sp [endoplasmic reticulum] -> PAS_chr3_0222_sp [cytoplasm]

3570. PAS chr3 0222 OG M1 ERADM sec Sbh1p Sss1p Ssh1p Cdc48p Ubx2p Ufd1p Npl4p complex
   8 Ubiquitin_for_Transfer [cytoplasm] + PAS_chr3_0222_OG_M1_misf_G5 [endoplasmic reticulum] -> 8 Ubiquitin [cytoplasm] + PAS_chr3_0222_OG_M1_misf_G6 [cytoplasm]

3571. PAS chr3 0222 OG M1 ERAD sec Dsk2p Rad23p Png1p Uba1p complex
   PAS_chr3_0222_OG_M1_misf_G6 [cytoplasm] -> D-Mannose [endoplasmic reticulum] + PAS_chr3_0222_misfolding [cytoplasm]

Subsystem: Transport